GFM_MEintmetabat6647_SEED_model (celawson87/reverseEcology): genome-scale metabolic model of an organism or community that the file does not name
File MEintmetabat6647.xml in the GitHub repository celawson87/reverseEcology.

The model has 510 reactions, 709 metabolites and 301 genes. Metabolites by compartment: cytosol_0 615, extracellular_0 94.
The model file names no subsystems; reactions are grouped by the subsystem or pathway that their identifiers have in BiGG, VMH, KEGG or MetaCyc, so a group may be only a fragment of its pathway.

Subsystems (reactions, genes):
- Reactions with no subsystem: 151, 105
- Transport: 53, 50
- Exchange and demand reactions: 47, 0
- Purine metabolism: 30, 16
- Fatty acid biosynthesis: 15, 5
- Pyrimidine metabolism: 15, 17
- Fatty acid elongation: 12, 2
- Glycolysis / Gluconeogenesis: 11, 14
- Pantothenate and CoA biosynthesis: 11, 9
- Citrate cycle (TCA cycle): 10, 6
- Glycine, serine and threonine metabolism: 10, 11
- Phenylalanine, tyrosine and tryptophan biosynthesis: 10, 9
- Valine, leucine and isoleucine biosynthesis: 9, 6
- Terpenoid backbone biosynthesis: 9, 4
- Valine, leucine and isoleucine degradation: 7, 5
- Arginine and proline metabolism: 7, 9
- Alanine, aspartate and glutamate metabolism: 6, 7
- Lysine biosynthesis: 6, 5
- Ubiquinone and other terpenoid-quinone biosynthesis: 6, 10
- Histidine metabolism: 6, 8
- Peptidoglycan biosynthesis: 6, 4
- Nicotinate and nicotinamide metabolism: 6, 6
- Pyruvate metabolism: 5, 5
- Cysteine and methionine metabolism: 4, 3
- Folate biosynthesis: 4, 3
- One carbon pool by folate: 4, 2
- Carotenoid biosynthesis: 3, 1
- D-Glutamine and D-glutamate metabolism: 3, 3
- beta-Alanine metabolism: 3, 3
- Amino sugar and nucleotide sugar metabolism: 3, 3
- Phenylalanine metabolism: 2, 2
- Thiamine metabolism: 2, 2
- D-Alanine metabolism: 2, 3
- Riboflavin metabolism: 2, 1
- Vitamin B6 metabolism: 2, 2
- Glycerophospholipid metabolism: 2, 1
- Glycerolipid metabolism: 2, 4
- Glyoxylate and dicarboxylate metabolism: 2, 2
- Fatty Acid Degradation: 2, 2
- aerobic respiration I (cytochrome c): 2, 4
- Porphyrin and chlorophyll metabolism: 2, 2
- Pentose phosphate pathway: 1, 1
- ophiobolin F biosynthesis: 1, 1
- Glutathione metabolism: 1, 5
- Carbon fixation in photosynthetic organisms: 1, 1
- Tyrosine metabolism: 1, 1
- ATP biosynthesis: 1, 3
- Tryptophan metabolism: 1, 1
- Benzoate degradation: 1, 1
- Biotin metabolism: 1, 1
- enterobacterial common antigen biosynthesis: 1, 1
- rubber biosynthesis: 1, 1
- Carbon fixation pathways in prokaryotes: 1, 3
- Nitrogen metabolism: 1, 0
- aminopropanol phosphate biosynthesis II: 1, 0
- Tropane, piperidine and pyridine alkaloid biosynthesis: 1, 0
- Lysine degradation: 1, 0

Biomass reaction GramNegativeBiomass auto biomass: 0.010648 Dianteisoheptadecanoylphosphatidylglycerol + 0.00309647 FAD + 0.00309647 2-Demethylmenaquinone 8 + 0.241799 L-Isoleucine + 0.50987 Glycine + 0.010648 Diisoheptadecanoylphosphatidylethanolamine + 0.00309647 NADP + 0.427934 L-Alanine + Protein biosynthesis + 0.0761465 L-Cysteine + 0.010648 Diisoheptadecanoylphosphatidylglycerol + 0.00309647 Zn2+ + 0.0250106 core oligosaccharide lipid A + 35.5403 H2O + 0.127801 L-Methionine + 0.154519 L-Phenylalanine + 0.0160207 dGTP + 0.0250106 Peptidoglycan polymer (n subunits) + 0.120677 L-Tyrosine + 0.00309647 CoA + 0.010648 Dianteisoheptadecanoylphosphatidylethanolamine + 0.00309647 Siroheme + 0.135407 GTP + 0.00309647 Cl- + 0.00309647 5-Methyltetrahydrofolate + 0.184355 L-Proline + 0.0908319 UTP + 0.00309647 Tetrahydrofolate + 0.00309647 Cu2+ + 0.352233 L-Valine + 0.010648 Stearoylcardiolipin (B. subtilis) + 0.00309647 10-Formyltetrahydrofolate + 0.375389 L-Leucine + 0.00309647 Spermidine + 0.00309647 Mn2+ + 0.00309647 Mg + 0.200831 L-Aspartate + 0.211073 L-Threonine + 0.285438 L-Lysine + 0.00309647 Putrescine + 0.00309647 Sulfate + 0.010648 Phosphatidylglycerol dioctadecanoyl + 0.010648 Isoheptadecanoylcardiolipin (B. subtilis) + 0.0792636 L-Histidine + 0.0472019 L-Tryptophan + RNA transcription + 0.00309647 TPP + 0.200831 L-Asparagine + 0.0250106 Bactoprenyl diphosphate + 0.179456 L-Serine + 0.219088 L-Glutamine + DNA replication + 0.00309647 Riboflavin + 0.00309647 Ca2+ + 0.0160207 dCTP + 0.00309647 Fe2+ + 0.010648 Anteisoheptadecanoylcardiolipin (B. subtilis) + 0.00309647 GSH + 0.00309647 Pyridoxal phosphate + 0.00309647 NAD + 0.00309647 Calomide + 0.00309647 Menaquinone 8 + 0.0160207 TTP + 0.00309647 Co2+ + 0.00309647 K+ + 0.0160207 dATP + 0.00309647 Ubiquinone-8 + 40.1102 ATP + 0.00309647 fe3 + 0.00309647 ACP + 0.00309647 S-Adenosyl-L-methionine + 0.0841036 CTP + 0.010648 phosphatidylethanolamine dioctadecanoyl + 0.246697 L-Arginine + 0.00309647 Heme + 0.219088 L-Glutamate => 40 ADP + 0.0250106 Peptidoglycan polymer (n-1 subunits) + 0.00309647 Dimethylbenzimidazole + 40 H+ + 0.00309647 Cobinamide + 0.00309647 apo-ACP + Biomass + 0.484601 PPi + 39.9969 Phosphate